Pathway: Quorum sensing - Microbacterium sp. Clip185
KEGG pathway mcli02024
Organism: Microbacterium sp. Clip185 (Prokaryotes > Bacteria > Actinomycetota > Microbacterium)
Derived from the reference map by orthology, which does not show that the pathway is active here.
Only part of this genome's gene assignments is listed here.
Class: Cellular Processes > Cellular community - prokaryotes

Quorum sensing (QS) is a regulatory system that allows bacteria to share information about cell density and adjust gene expression accordingly. All QS bacteria produce and release chemical signal molecules called autoinducers (AIs) that increase in concentration as a function of cell density. The most commonly studied AIs belong to one of the following three categories: acylated homoserine lactones, also referred to as AI-1, used by Gram-negative bacteria; peptide signals, used by Gram-positive bacteria; and AI-2, used by both Gram-negative and Gram-positive bacteria. QS can be divided into at least 4 steps: production of AIs by the bacterial cell; release of AIs, either actively or passively, into the surrounding environment; recognition of AIs by specific receptors; and leading to changes in gene regulation once they exceed a threshold concentration. The processes controlled by QS include virulence, competence, conjugation, antibiotic production, motility, sporulation, and biofilm formation.

## Genes
* PQV94_07910: alkaline phosphatase family protein [K01114; EC 3.1.4.3]
* PQV94_01400: branched-chain amino acid ABC transporter permease [K01997]
* PQV94_04630: ABC transporter ATP-binding protein [K02031]
* PQV94_07355: ABC transporter ATP-binding protein [K02031]
* PQV94_08755: ABC transporter ATP-binding protein [K02031]
* PQV94_12225: ABC transporter ATP-binding protein [K02031]
* PQV94_14530: ABC transporter ATP-binding protein [K02031]
* secE (PQV94_12305): preprotein translocase subunit SecE [K03073]
* secG (PQV94_08105): preprotein translocase subunit SecG [K03075]
* secY (PQV94_13560): preprotein translocase subunit SecY [K03076]
* ftsY (PQV94_08765): fused signal recognition particle receptor [K03110]
* yidC (PQV94_00025): YidC/Oxa1 family membrane protein insertase [K03217]
* PQV94_06910: ATP-binding cassette domain-containing protein [K10823]
* PQV94_09860: ABC transporter ATP-binding protein [K10823]
* ribD (PQV94_03910): diaminohydroxyphosphoribosylaminopyrimidine deaminase / 5-amino-6-(5-phosphoribosylamino)uracil reductase [K11752; EC 3.5.4.26, 1.1.1.193]
